One subsystem of 329854.0 (lanl/friendlyNets), a genome-scale metabolic model of Bacteroides intestinalis: 10 reactions and 7 genes.
The model file names no subsystems; reactions are grouped by the subsystem or pathway that their identifiers have in BiGG, VMH, KEGG or MetaCyc, so a group may be only a fragment of its pathway.

1. pyridoxine 5'-phosphate synthase, EC 2.6.99.2
   1-deoxy-D-xylulose5-phosphate + 3-Amino-2-oxopropyl phosphate → Phosphate + Pyridoxine phosphate + 2 H2O + H+  (cytosol)
   Genes: UCB40056.1

2. Pyridoxine 5-phosphate:oxygen oxidoreductase (deaminating), EC 1.4.3.5
   O2 + Pyridoxine phosphate → Pyridoxal phosphate + H2O2  (cytosol)
   Genes: UCB39072.1

3. NAD-dependent threonine 4-phosphate dehydrogenase, EC 1.1.1.262
   4-(Phosphonooxy)-threonine + NAD ⇌ 2-Amino-3-oxo-4-phosphonooxybutyrate + NADH + H+  (cytosol)
   Genes: UCB37939.1

4. 4-phospho-D-erythronate:NAD+ 2-oxidoreductase, EC 1.1.1.290
   4-Phosphoerythronate + NAD ⇌ 2-Oxo-3-hydroxy-4-phosphobutanoate + NADH + H+  (cytosol)
   Genes: UCB40537.1

5. O-Phospho-4-hydroxy-L-threonine:2-oxoglutarate aminotransferase, EC 2.6.1.52
   2-Oxoglutarate + 4-(Phosphonooxy)-threonine ⇌ L-Glutamate + 2-Oxo-3-hydroxy-4-phosphobutanoate  (cytosol)
   Genes: UCB39167.1

6. ATP:pyridoxal 5'-phosphotransferase, EC 2.7.1.35
   Pyridoxal + ATP → ADP + Pyridoxal phosphate + H+  (cytosol)
   Genes: UCB38329.1

7. O-Phospho-4-hydroxy-L-threonine phospho-lyase (adding water), EC 4.2.3.1
   H2O + 4-(Phosphonooxy)-threonine → 4-Hydroxy-L-threonine + Phosphate  (cytosol)
   Genes: UCB41440.1

8. ATP:pyridoxine 5'-phosphotransferase, EC 2.7.1.-, 2.7.1.35
   Pyridoxol + ATP → ADP + H+ + Pyridoxine phosphate  (cytosol)
   Genes: UCB38329.1

9. ATP:pyridoxal 5'-phosphotransferase, EC 2.7.1.35
   PM + ATP → ADP + H+ + Pyridoxamine phosphate  (cytosol)
   Genes: UCB38329.1

10. Pyridoxamine-5'-phosphate:oxygen oxidoreductase (deaminating), EC 1.4.3.5
   Pyridoxamine phosphate + H2O + O2 → Pyridoxal phosphate + NH3 + H2O2  (cytosol)
   Genes: UCB39072.1

Genes: UCB40056.1, UCB39072.1, UCB37939.1, UCB40537.1, UCB38329.1, UCB41440.1, UCB39167.1

Subsystem: Vitamin B6 metabolism